Cardiolipin Biosynthesis CL(i-12:0/16:0/i-16:0/18:2(9Z,11Z)) (SMP0686152)

Organism: Rattus norvegicus
Category: Metabolite Pathway / Metabolic
Propagated by homology from SMP0235291

Description
Cardiolipin (CL) is an important component of the inner mitochondrial membrane where it constitutes about 20% of the total lipid composition. It is essential for the optimal function of numerous enzymes that are involved in mitochondrial energy metabolism (Wikipedia). Cardiolipin biosynthesis occurs mainly in the mitochondria, but there also exists an alternative synthesis route for CDP-diacylglycerol that takes place in the endoplasmic reticulum. This second route may supplement this pathway. All membrane-localized enzymes are coloured dark green in the image. First, dihydroxyacetone phosphate (or glycerone phosphate) from glycolysis is used by the cytosolic enzyme glycerol-3-phosphate dehydrogenase [NAD(+)] to synthesize sn-glycerol 3-phosphate. Second, the mitochondrial outer membrane enzyme glycerol-3-phosphate acyltransferase esterifies an acyl-group to the sn-1 position of sn-glycerol 3-phosphate to form 1-acyl-sn-glycerol 3-phosphate (lysophosphatidic acid or LPA). Third, the enzyme 1-acyl-sn-glycerol-3-phosphate acyltransferase converts LPA into phosphatidic acid (PA or 1,2-diacyl-sn-glycerol 3-phosphate) by esterifying an acyl-group to the sn-2 position of the glycerol backbone. PA is then transferred to the inner mitochondrial membrane to continue cardiolipin synthesis. Fourth, magnesium-dependent phosphatidate cytidylyltransferase catalyzes the conversion of PA into CDP-diacylglycerol. Fifth, CDP-diacylglycerol--glycerol-3-phosphate 3-phosphatidyltransferase synthesizes phosphatidylglycerophosphate (PGP). Sixth, phosphatidylglycerophosphatase and protein-tyrosine phosphatase dephosphorylates PGP to form phosphatidylglycerol (PG). Last, cardiolipin synthase catalyzes the synthesis of cardiolipin by transferring a phosphatidyl group from a second CDP-diacylglycerol to PG. It requires a divalent metal cation cofactor.

References
PMID 15057822, PMID 22673903, PMID 15489334, PMID 15632090